GCF_964063385.1_Latilactobacillus_curvatus_J116_protein_gapfilled_noO2_appliedMedium (Shinzen31/models_gapfilled): Porphyrin and chlorophyll metabolism
Organism: an organism or community that the file does not name
5 reactions and 3 genes.
The model file names no subsystems; reactions are grouped by the subsystem or pathway that their identifiers have in BiGG, VMH, KEGG or MetaCyc, so a group may be only a fragment of its pathway.

1. L-Glutamate:tRNA(Glu) ligase (AMP-forming) (rxn06937_c0), EC 6.1.1.17, 6.1.1.24
   tRNA-Glu + ATP + L-Glutamate → L-Glutamyl-tRNA-Glu + PPi + AMP + H+  (cytosol)
   Genes: WP_004265028.1 or WP_004265028.1

2. S-Adenosyl-L-methionine:uroporphyrin-III C-methyltransferase (rxn02056_c0), EC 4.99.1.4
   Siroheme + 2 H+ ⇌ Fe2+ + Sirohydrochlorin  (cytosol)

3. ATP:cob(I)alamin Co-beta-adenosyltransferase (rxn01084_c0), EC 2.5.1.17
   Cbl + ATP → Calomide + Triphosphate  (cytosol)
   Genes: WP_039099163.1 or WP_076787130.1

4. ATP:cobinamide Cobeta-adenosyltransferase (rxn05029_c0), EC 2.5.1.17
   ATP + H+ + Cobinamide → Triphosphate + Adenosyl cobinamide  (cytosol)
   Genes: WP_039099163.1 or WP_076787130.1

5. ATP:cob(I)yrinic acid-a,c-diamide Cobeta-adenosyltransferase (rxn03535_c0), EC 2.5.1.17
   Cob(I)yrinate diamide + ATP + H+ → Adenosyl cobyrinate diamide + Triphosphate  (cytosol)
   Genes: WP_039099163.1 or WP_076787130.1

Genes: WP_004265028.1, WP_039099163.1, WP_076787130.1